One subsystem of Path2Models BMID000000142170, a genome-scale metabolic model of Clostridium stercorarium subsp. stercorarium (strain ATCC 35414 / DSM 8532 / NCIMB 11754): 4 reactions and 9 genes.
The model assigns no subsystems; reactions are grouped by the KEGG pathway of their KEGG reaction, so a group may be only a fragment of its pathway. Arrows are two-way because the pipeline did not curate directions.

reaction | equation | compartment | EC | gene rule | PMID
butanal:NAD+ oxidoreductase (CoA-acylating) | H(+) + NADH(2-) + butanoyl-CoA <=> butanal + CoA + NAD(+) | intracellular | 1.2.1.10, 1.2.1.57 | Cst_c18840 | -
pyruvate:pyruvate acetaldehydetransferase (decarboxylating) | H(+) + 2 pyruvate <=> CO(2) + 2-acetyllactate | intracellular | 2.2.1.6, 4.1.3.18 | Cst_c13800 or Cst_c13820 | -
pyruvate:ferredoxin 2-oxidoreductase (CoA-acetylating) | H(+) + CO(2) + reduced ferredoxin + acetyl-CoA(4-) <=> CoA + oxidized ferredoxin + pyruvate | intracellular | 1.2.7.-, 1.2.7.1 | Cst_c06770 or Cst_c14530 or Cst_c08630 or Cst_c08640 or Cst_c15730 or Cst_c15740 | -
Acetyl-CoA:formate C-acetyltransferase | CoA + pyruvate <=> acetyl-CoA(4-) + formate | intracellular | 1.97.1.4, 2.3.1.54 | Cst_c08630 or Cst_c08640 or Cst_c15730 or Cst_c15740 | -

Subsystem: Butanoate metabolism